P1_A10 (Mvgnu/glyclact): Phosphonate and phosphinate metabolism
Organism: an organism or community that the file does not name
3 reactions and 1 gene.
The model file names no subsystems; reactions are grouped by the subsystem or pathway that their identifiers have in BiGG, VMH, KEGG or MetaCyc, so a group may be only a fragment of its pathway.

- 2-Aminoethylphosphonate + Pyruvate ⇌ L-Alanine + Phosphonoacetaldehyde + H+ in the cytosol. 2 aminoethylphosphonate pyruvate transaminase, no gene assigned.
- NADH + O2 + Phosphonoacetaldehyde ⇌ H2O + NAD+ + Phosphonoacetate in the cytosol. Phosphonoaldehyde dehydrogenase   NADH, no gene assigned.
- H2O + Phosphonoacetate → Acetate + Phosphate in the cytosol. Phosphonoacetate hydrolase, encoded by BGGIACJH_05079.